NT5021 (franciscozorrilla/melanie_screen_GEMs): Purine metabolism
Organism: an organism or community that the file does not name
4 reactions and 1 gene.
The model file names no subsystems; reactions are grouped by the subsystem or pathway that their identifiers have in BiGG, VMH, KEGG or MetaCyc, so a group may be only a fragment of its pathway.

1. Deoxyadenosine kinase (DADNK), EC 2.7.1.76
   ATP + Deoxyadenosine => ADP + DAMP + H+  (cytosol)

2. Deoxyguanosine kinase (DGNSK), EC 2.7.1.113, 2.7.1.145, 2.7.1.74
   ATP + Deoxyguanosine => ADP + DGMP + H+  (cytosol)

3. Gnnuc (GNNUC), EC 3.2.2.8
   Guanosine + H2O => Guanine + D-Ribose  (cytosol)

4. Nucleoside diphosphate kinase  ATPIDP (NDPK9), EC 2.7.4.6
   ATP + IDP => ADP + ITP  (cytosol)
   Genes: NZ_AP021898_1_1767